Organism: Rattus norvegicus
Category: Metabolic

Summary
A triglyceride (TG, triacylglycerol, TAG, or triacylglyceride) is an ester derived from glycerol and three fatty acids. Triglycerides are the main constituents of body fat in humans and other animals, as well as vegetable fat. They are also present in the blood to enable the bidirectional transference of adipose fat and blood glucose from the liver, and are a major component of human skin oils (Wikipedia). De novo biosynthesis of triglycerides is also known as the phosphatidic acid pathway, and it is mainly associated with the liver and adipose tissue. All membrane-localized enzymes are coloured dark green in the image. First, dihydroxyacetone phosphate (or glycerone phosphate) from glycolysis is used by the cytosolic enzyme glycerol-3-phosphate dehydrogenase [NAD(+)] to synthesize sn-glycerol 3-phosphate. Second, the mitochondrial outer membrane enzyme glycerol-3-phosphate acyltransferase esterifies an acyl-group to the sn-1 position of sn-glycerol 3-phosphate to form 1-acyl-sn-glycerol 3-phosphate (lysophosphatidic acid or LPA). The next three steps are localized to the endoplasmic reticulum membrane. The enzyme 1-acyl-sn-glycerol-3-phosphate acyltransferase converts LPA into phosphatidic acid (1,2-diacyl-sn-glycerol 3-phosphate) by esterifying an acyl-group to the sn-2 position of the glycerol backbone. Next, magnesium-dependent phosphatidate phosphatase catalyzes the conversion of phosphatidic acid into diacylglycerol. Last, the enzyme diacylglycerol O-acyltransferase synthesizes triacylglycerol from diacylglycerol and a fatty acyl-CoA.

Proteins
Glycerol-3-phosphate dehydrogenase [NAD(+)] (Gpd1l, D3ZAP9); Glycerol-3-phosphate acyltransferase 2, mitochondrial (Gpat2, D3ZI76); 1-acylglycerol-3-phosphate O-acyltransferase 1; Lipin 2; Diacylglycerol O-acyltransferase 1 (Dgat1, Q9ERM3)

Metabolites
Coenzyme A; DG(18:1(11Z)/22:2(13Z,16Z)/0:0); Dihydroxyacetone phosphate; Docosadienoyl-CoA; Glycerol 3-phosphate; Hydrogen Ion; LPA(18:1(11Z)/0:0); NAD; NADH; Osbondoyl-CoA; PA(18:1(11Z)/22:2(13Z,16Z)); Phosphate; TG(18:1(11Z)/22:2(13Z,16Z)/22:5(4Z,7Z,10Z,13Z,16Z)); Water; cis-Vaccenoyl-CoA

Reactions and transport
1. NADH + Dihydroxyacetone phosphate + Hydrogen Ion => NAD + Glycerol 3-phosphate; catalysed by Glycerol-3-phosphate dehydrogenase [NAD(+)], cytoplasmic (Gpd1l)
2. Glycerol 3-phosphate + cis-Vaccenoyl-CoA => Coenzyme A + LPA(18:1(11Z)/0:0); catalysed by Glycerol-3-phosphate acyltransferase 2, mitochondrial (Gpat2)
3. Transport: LPA(18:1(11Z)/0:0) [Mitochondrial Outer Membrane] => LPA(18:1(11Z)/0:0) [Endoplasmic Reticulum Membrane]
4. Docosadienoyl-CoA + LPA(18:1(11Z)/0:0) => Coenzyme A + PA(18:1(11Z)/22:2(13Z,16Z)); catalysed by 1-acylglycerol-3-phosphate O-acyltransferase 1
5. PA(18:1(11Z)/22:2(13Z,16Z)) + Water => DG(18:1(11Z)/22:2(13Z,16Z)/0:0) + Phosphate; catalysed by Lipin 2
6. DG(18:1(11Z)/22:2(13Z,16Z)/0:0) + Osbondoyl-CoA => Coenzyme A + TG(18:1(11Z)/22:2(13Z,16Z)/22:5(4Z,7Z,10Z,13Z,16Z)); catalysed by Diacylglycerol O-acyltransferase (Dgat1)

Linked pathways
Glycolysis via Dihydroxyacetone phosphate

Pathway: De Novo Triacylglycerol Biosynthesis TG(18:1(11Z)/22:2(13Z,16Z)/22:5(4Z,7Z,10Z,13Z,16Z)) (SMP0090370, PW091390)